Pyruvate metabolism in Campylobacter fetus subsp. testudinum Sp3
Subsystem of 1244529.3 (emmamglass/PATHGENN), a genome-scale metabolic model of Campylobacter fetus subsp. testudinum Sp3. It holds 8 reactions and 10 genes.
The model file names no subsystems; reactions are grouped by the subsystem or pathway that their identifiers have in BiGG, VMH, KEGG or MetaCyc, so a group may be only a fragment of its pathway.
The model names genes by KEGG entries, such as mcak:MCCS_05850. These are probably homologs, not this organism's own genes.

- (R)-S-Lactoylglutathione + H2O <-> GSH + D-Lactate + H+ in the cytosol. Glyoxalase Ii (EC 3.1.2.6), encoded by mcak:MCCS_05850 or haxi:HAALTHF_35130n or gmr:GmarT_49660 or camp:CFT03427_1056.
- FAD + L-Malate <-> Oxaloacetate + FADH2 in the cytosol. (S)-Malate:(acceptor) oxidoreductase (EC 1.1.5.4), encoded by camp:CFT03427_0631.
- H2O + Acetylphosphate -> Phosphate + Acetate + H+ in the cytosol. Acylphosphatase (EC 3.6.1.7), encoded by vao:FA707_03360.
- NADP + L-Malate <-> NADPH + CO2 + Pyruvate in the cytosol. Malate Dehydrogenase (Oxaloacetate Decarboxylating) (Nadp+) (EC 1.1.1.40), encoded by camp:CFT03427_1517.
- NTP + Pyruvate <-> NDP + Phosphoenolpyruvate + H+ in the cytosol. NTP:pyruvate O2-phosphotransferase (EC 2.7.1.40), encoded by camp:CFT03427_0633.
- H2O + NAD + 2-Oxopropanal <-> NADH + Pyruvate + 2 H+ in the cytosol. Aldehyde Dehydrogenase (EC 1.2.1.22, 1.2.1.23, 1.2.1.3), encoded by camp:CFT03427_0071.
- 2 Cytochrome c3+ + L-Lactate <-> Pyruvate + 2 H+ + 2 Cytochrome c2+ in the cytosol. L-Lactate Dehydrogenase (Ferricytochrome) (EC 1.1.2.3), encoded by spiu:SPICUR_03650.
- L-Lactaldehyde + H2O + NAD <-> L-Lactate + NADH + 2 H+ in the cytosol. (S)-lactaldehyde:NAD+ oxidoreductase (EC 1.2.1.-, 1.2.1.21, 1.2.1.22), encoded by camp:CFT03427_0071.